S-adenosyl-L-methionine salvage I in an organism or community that the file does not name
Subsystem of GCA_900637515.1 (dienerlab/2026_strain_course), a genome-scale metabolic model of an organism or community that the file does not name. It holds 4 reactions and 2 genes.

reaction | equation | compartment | EC | gene rule | PMID
5-Methyltetrahydropteroyltri-L-glutamate:L-homocysteine S-methyltransferase | Homocysteine + 5-Methyltetrahydropteroyltri-L-glutamate → L-Methionine + Tetrahydropteroyltri-L-glutamate | cytosol | 2.1.1.14 | - | -
ATP:L-methionine S-adenosyltransferase | H2O + ATP + L-Methionine → PPi + Phosphate + H+ + S-Adenosyl-L-methionine | cytosol | 2.5.1.6 | LR134375_1_1060 | -
5-methyltetrahydropteroyltri-L-glutamate:L-selenohomocysteine Se-methyltransferase | 5-Methyltetrahydropteroyltri-L-glutamate + Selenohomocysteine ⇌ Tetrahydropteroyltri-L-glutamate + Selenomethionine | cytosol | 2.1.1.13 | LR134375_1_1927 | -
ATP:L-selenomethione S-adenosyltransferase | H2O + ATP + Selenomethionine → PPi + Phosphate + H+ + Se-Adenosylselenomethionine | cytosol | 2.5.1.6 | LR134375_1_1060 | -